One subsystem of Generated by homology with MetaCyc database (JunGeng/Microbiota-D3), a genome-scale metabolic model of Blautia obeum ATCC 29174: 4 reactions and 6 genes.

reaction | equation | compartment | EC | gene rule | PMID
alanine racemase | L-alanine <-> D-alanine | system | 5.1.1.1 | alr | -
alanine aminotransferase;alanine:2-oxoglutarate aminotransferase;alanine transaminase;glutamatemdashpyruvate aminotransferase;L-alanine:2-oxoglutarate aminotransferase | 2-oxoglutarate + L-alanine <-> L-glutamate + pyruvate | system | 2.6.1.2 | NQ503_RS12120 or NQ503_RS11025 | -
aspartate aminotransferase;aspartate transaminase | 2-oxoglutarate + L-aspartate <-> L-glutamate + oxaloacetate | system | 2.6.1.1 | NQ503_RS13140 or NQ503_RS15205 | -
pyruvate kinase | ADP + phosphoenolpyruvate + H+ -> ATP + pyruvate | system | 2.7.1.40 | pyk | -

Subsystem: anaerobic energy metabolism (invertebrates, cytosol)